allOutput (diCenzo-GC/S_meliloti_pSymA_swapping): Carbon fixation in photosynthetic organisms
Organism: an organism or community that the file does not name
5 reactions and 13 genes.
The model file names no subsystems; reactions are grouped by the subsystem or pathway that their identifiers have in BiGG, VMH, KEGG or MetaCyc, so a group may be only a fragment of its pathway.

- H+ + Phosphate + D-fructose-6-phosphate -> H2O + D-Erythrose4-phosphate + Acetylphosphate in the cytosol. D-Fructose-6-phosphate D-erythrose-4-phosphate-lyase (EC 4.1.2.22), encoded by (Annotated_BL225C.CDS.10348) or (Annotated_BL225C.CDS.11287).
- D-fructose-6-phosphate + Glyceraldehyde3-phosphate <-> D-Erythrose4-phosphate + D-Xylulose5-phosphate in the cytosol. D-Fructose 6-phosphate:D-glyceraldehyde-3-phosphate glycolaldehyde (EC 2.2.1.1), encoded by (Annotated_BL225C.CDS.9727 or Annotated_BL225C.CDS.13179 or Annotated_BL225C.CDS.9530) or Annotated_BL225C.CDS.8584 or Annotated_BL225C.CDS.8585.
- Sedoheptulose 1,7-bisphosphate <-> Glycerone-phosphate + D-Erythrose4-phosphate in the cytosol. Sedoheptulose 1,7-bisphosphate D-glyceraldehyde-3-phosphate-lyase (EC 4.1.2.-, 4.1.2.13), encoded by (Annotated_BL225C.CDS.12532 or Annotated_BL225C.CDS.13180) or Annotated_BL225C.CDS.9731.
- ATP + D-Ribulose5-phosphate -> ADP + D-Ribulose 1,5-bisphosphate in the cytosol. ATP:D-ribulose-5-phosphate 1-phosphotransferase (EC 2.7.1.19), encoded by Annotated_BL225C.CDS.13178. Closed in the default model.
- H2O + CO2 + D-Ribulose 1,5-bisphosphate <-> 2 H+ + 2 3-Phosphoglycerate in the cytosol. D-Ribulose 1,5-bisphosphate carboxy-lyase (dimerizing) (EC 4.1.1.39), encoded by Annotated_BL225C.CDS.13182 or Annotated_BL225C.CDS.13181.